Glyoxylate and dicarboxylate metabolism in an organism or community that the file does not name
Subsystem of SRR9219823.asm1 (Gibbons-Lab/2021_microbiome_course_data), a genome-scale metabolic model of an organism or community that the file does not name. It holds 5 reactions and 12 genes.
The model file names no subsystems; reactions are grouped by the subsystem or pathway that their identifiers have in BiGG, VMH, KEGG or MetaCyc, so a group may be only a fragment of its pathway.

reaction | equation | compartment | EC | gene rule | PMID
DDPGA: 2-dehydro-3-deoxy-phosphogluconate aldolase | 4 Hydroxy 2 oxoglutarate ⇌ Glyoxylate + Pyruvate | cytosol | 4.1.3.16, 4.1.3.42 | k141_158_48 or k141_85_31 | -
GLXO1: Glyoxylate oxidase | Glyoxylate + H2O + NAD+ → 2 H+ + NADH + Oxalate | cytosol | - | k141_112_17 | -
GLYCTO1: Glycolate oxidase | Glycolate + O2 → Glyoxylate + Hydrogen peroxide | cytosol | 1.1.3.15 | k141_133_68 or (k141_133_69 and k141_133_70) or (k141_133_68 and k141_133_69 and k141_133_70) | -
HBCHLR: (3R)-3-Hydroxybutanoyl-CoA hydro-lyase | (R)-3-Hydroxybutyryl-CoA ⇌ Crotonoyl-CoA + H2O | cytosol | 4.2.1.55 | k141_47_60 or k141_47_61 or k141_4_1 or k141_4_7 | -
TRSARyr: Tartronate semialdehyde reductase (NADP) | 2-Hydroxy-3-oxopropanoate + H+ + NADPH → (R)-Glycerate + NADP+ | cytosol | - | k141_124_13 or k141_136_83 | -